AGORA2 Staphylococcus aureus M0102: Propanoate metabolism
Organism: Staphylococcus aureus M0102
5 reactions and 7 genes.

1. Acetoacetyl Coenzyme A:Acetate Coa-Transferase (AACOAT), EC 6.2.1.16
   Acetoacetate + ATP + CoA -> Acetoacetyl-CoA + AMP + Diphosphate  (cytosol)
   Genes: unknown gene and (SWO_RS06490 or SWO_RS04570 or SWO_RS04300)
   Rhea 16120; KEGG R01357; MetaNetX MNXR95136

2. 2-Oxobutanoate formate lyase (OBTFL), EC 2.3.1.54
   2-Oxobutanoate + CoA -> Formate + Propanoyl-CoA  (cytosol)
   Genes: SWO_RS04530
   MetaNetX MNXR3938

3. Phosphate acetyltransferase (PTA2), EC 2.3.1.8
   phosphate + Propanoyl-CoA -> CoA + Propanoyl phosphate  (cytosol)
   Genes: SWO_RS06555
   MetaNetX MNXR4501

4. Propionate kinase (PPAKr), EC 2.7.2.1
   ADP + Propanoyl phosphate <-> ATP + Propionate  (cytosol)
   Genes: SWO_RS11705
   MetaNetX MNXR4375

5. Acetate Coenzyme A Ligase (ADP-Forming) (ACCOAL), EC 6.2.1.13
   ATP + CoA + Propionate -> ADP + phosphate + Propanoyl-CoA  (cytosol)
   Genes: SWO_RS11815 and unknown gene
   MetaNetX MNXR95221

Genes: SWO_RS06490, SWO_RS04570, SWO_RS04300, SWO_RS11815, SWO_RS04530, SWO_RS11705, SWO_RS06555